Aminobenzoate degradation in Lysinibacillus sphaericus C3 41
Subsystem of AGORA2 Lysinibacillus sphaericus C3 41, a genome-scale metabolic model of Lysinibacillus sphaericus C3 41, version 2.01. It holds 3 reactions and 4 genes.
Reactions are grouped by the subsystem they have in other AGORA2 strains.

1. 4 hydroxybenzoate carboxy lyase phenol forming (4HBZCL)
   4-hydroxybenzoate + H+ <-> CO2 + Phenol  (cytoplasm)
   Genes: g.1506.peg.3534

2. 4-Nitrophenyl phosphate phosphohydrolase (4NTPPH2), EC 3.1.3.1, 3.1.3.2, 3.1.3.41
   4-nitrophenyl phosphate(2-) + H2O -> H+ + phosphate + 4-Hydroxynitrobenzene, p-Nitrophenol  (cytoplasm)
   Genes: g.1506.peg.4849 or g.1506.peg.4170

3. Acylamide aminohydrolase (BZAMAH), EC 3.5.1.4
   Benzamide + H2O -> benzoate + Ammonium  (cytoplasm)
   Genes: g.1506.peg.879